Fatty acid elongation in Neisseria elongata
Subsystem of 495.31 (emmamglass/PATHGENN), a genome-scale metabolic model of Neisseria elongata. It holds 8 reactions and 3 genes.
The model file names no subsystems; reactions are grouped by the subsystem or pathway that their identifiers have in BiGG, VMH, KEGG or MetaCyc, so a group may be only a fragment of its pathway.
Identifiers like led:BBK82_20585 are KEGG genes, often of other species, which seem to stand in for this genome's matching genes.

1. Palmitoyl-Coa Deacylase, EC 3.1.2.2, 3.1.2.22
   Palmitoyl-CoA + H2O -> Palmitate + CoA + H+  (cytosol)
   Genes: led:BBK82_20585 or ter:Tery_5033

2. Enoyl-Coa Hydratase (C8:0), EC 4.2.1.17, 4.2.1.74
   (S)-Hydroxyoctanoyl-CoA <-> (2E)-Octenoyl-CoA + H2O  (cytosol)
   Genes: dex:HWD60_13890

3. Enoyl-Coa Hydratase (C6:0), EC 4.2.1.-, 4.2.1.17, 4.2.1.74
   (S)-Hydroxyhexanoyl-CoA <-> (2E)-Hexenoyl-CoA + H2O  (cytosol)
   Genes: dex:HWD60_13890

4. Enoyl-Coa Hydratase (C14:0), EC 4.2.1.17, 4.2.1.74
   (S)-3-Hydroxytetradecanoyl-CoA <-> (2E)-Tetradecenoyl-CoA + H2O  (cytosol)
   Genes: dex:HWD60_13890

5. Enoyl-Coa Hydratase (C12:0), EC 4.2.1.17, 4.2.1.74
   (S)-3-Hydroxydodecanoyl-CoA <-> (2E)-Dodecenoyl-CoA + H2O  (cytosol)
   Genes: dex:HWD60_13890

6. Enoyl-Coa Hydratase (C10:0), EC 4.2.1.17, 4.2.1.74
   (S)-Hydroxydecanoyl-CoA <-> (2E)-Decenoyl-CoA + H2O  (cytosol)
   Genes: dex:HWD60_13890

7. (3S)-3-Hydroxyacyl-CoA hydro-lyase, EC 4.2.1.-, 4.2.1.134, 4.2.1.17
   (S)-3-Hydroxyacyl-CoA <-> trans-2-Enoyl-CoA + H2O  (cytosol)
   Genes: dex:HWD60_13890

8. Enoyl-Coa Hydratase (C16:0), EC 4.2.1.17, 4.2.1.74
   (S)-3-Hydroxyhexadecanoyl-CoA <-> (2E)-Hexadecenoyl-CoA + H2O  (cytosol)
   Genes: dex:HWD60_13890

Genes: led:BBK82_20585, ter:Tery_5033, dex:HWD60_13890